One subsystem of Path2Models BMID000000141977, a genome-scale metabolic model of Xylella fastidiosa (strain 9a5c): 1 reaction and 2 genes.
The model assigns no subsystems; reactions are grouped by the KEGG pathway of their KEGG reaction, so a group may be only a fragment of its pathway. Arrows are two-way because the pipeline did not curate directions.

reaction | equation | compartment | EC | gene rule | PMID
R04257 | piceatannol <=> trans-resveratrol | intracellular | 1.14.-.- | XF0356 or XF0377 | -

Subsystem: Stilbenoid, diarylheptanoid and gingerol biosynthesis